trehalose biosynthesis III in Enterobacter hormaechei
Subsystem of Enterobacter-Hormaechei (paromita98/RECONSTRUCTION-OF-GENOME-SCALE-METABOLIC-MODEL), a genome-scale metabolic model of Enterobacter hormaechei. It holds 6 reactions.

reaction | equation | compartment | EC | gene rule | PMID
rxn02004_c0: Trehalose-6-phosphate phosphohydrolase | H2O + Trehalose 6-phosphate → Phosphate + TRHL | cytosol | 3.1.3.12 | - | -
rxn26560_c0: 6-O-mycolyl-trehalose-6-phosphatase | H2O + 6-O-mycolyl-trehalose-6-phosphate-c0 → Phosphate + alpha,alpha'-Trehalose 6-mycolate | cytosol | 3.1.3.12 | - | -
rxn26561_c0: 6-O-cis-methoxy-mycolyl-trehalose-6-phosphatase | H2O + 6-O-cis-methoxy-mycolyl-trehalose 6-phosphate → Phosphate + trehalose-cis-methoxy-mono-mycolate | cytosol | 3.1.3.12 | - | -
rxn26562_c0: 6-O-trans-methoxy-mycolyl-trehalose-6-phosphatase | H2O + 6-O-trans-methoxy-mycolyl-trehalose 6-phosphate → Phosphate + trehalose-trans-methoxy-mono-mycolate | cytosol | 3.1.3.12 | - | -
rxn26563_c0: 6-O-cis-keto-mycolyl-trehalose-6-phosphatase | H2O + 6-O-cis-keto-mycolyl-trehalose 6-phosphate → Phosphate + trehalose-cis-keto-mono-mycolate | cytosol | 3.1.3.12 | - | -
rxn26564_c0: 6-O-trans-keto-mycolyl-trehalose-6-phosphatase | H2O + 6-O-trans-keto-mycolyl-trehalose 6-phosphate → Phosphate + trehalose-trans-keto-mono-mycolate | cytosol | 3.1.3.12 | - | -